Recon3_3 (opencobra/COBRA.papers): Glycosylphosphatidylinositol (GPI)-anchor biosynthesis
Organism: Homo sapiens
40 reactions and 26 genes.
The model file names no subsystems; reactions are grouped by the subsystem or pathway that their identifiers have in BiGG, VMH, KEGG or MetaCyc, so a group may be only a fragment of its pathway.

reaction | equation | compartment | EC | gene rule | PMID
Phosphatidylinositol N-Acetylglucosaminyltransferase | 1-Phosphatidyl-1D-Myo-Inositol + Uridine-5'-Diphosphate-N-Acetyl-Alpha-D-Glucosamine => H+ + Uridine Diphosphate + 6-(N-Acetyl-Alpha-D-Glucosaminyl)-1-Phosphatidyl-1D-Myo-Inositol | cytosol | 2.4.1.198 | (PIGC and PIGP and PIGH and PIGA and PIGQ and DPM2) or (PIGC and PIGP and PIGH and PIGQ and PIGA and DPM2) or (PIGP and PIGQ and PIGA and PIGH and PIGC and DPM2) or (PIGP and PIGA and PIGH and PIGQ and DPM2 and PIGC) or (PIGP and PIGQ and PIGA and PIGH and PIGC and DPM2) or (PIGC and PIGP and PIGQ and PIGA and PIGH and DPM2) or (PIGP and PIGQ and PIGA and PIGH and PIGC and DPM2) or (PIGP and PIGQ and PIGA and PIGH and DPM2 and PIGC) or (PIGP and PIGQ and PIGA and PIGH and PIGC and DPM2) or (PIGP and PIGA and PIGH and PIGQ and PIGC and DPM2) or (PIGP and PIGH and PIGQ and PIGA and DPM2 and PIGC) or (PIGC and PIGP and PIGQ and PIGA and PIGH and DPM2) or (PIGP and PIGQ and PIGA and PIGH and DPM2 and PIGC) or (PIGC and PIGP and PIGA and PIGH and PIGQ and DPM2) or (PIGP and PIGA and PIGH and PIGQ and DPM2 and PIGC) or (PIGP and PIGA and PIGH and PIGQ and DPM2 and PIGC) or (PIGC and PIGP and PIGQ and PIGA and PIGH and DPM2) or (PIGC and PIGP and PIGQ and PIGH and PIGA and DPM2) or (PIGC and PIGQ and PIGP and PIGA and PIGH and DPM2) or (PIGC and PIGQ and PIGP and PIGA and PIGH and DPM2) or (PIGP and PIGH and PIGA and PIGQ and DPM2 and PIGC) or (PIGP and PIGA and PIGH and PIGQ and DPM2 and PIGC) or (PIGC and PIGP and PIGH and PIGA and PIGQ and DPM2) or (PIGP and PIGQ and PIGH and PIGA and PIGC and DPM2) or (PIGC and PIGP and PIGQ and PIGH and PIGA and DPM2) or (PIGP and PIGQ and PIGA and PIGH and DPM2 and PIGC) or (PIGC and PIGP and PIGA and PIGH and PIGQ and DPM2) or (PIGP and PIGH and PIGA and PIGQ and PIGC and DPM2) or (PIGC and PIGP and PIGA and PIGH and PIGQ and DPM2) or (PIGC and PIGP and PIGQ and PIGA and PIGH and DPM2) or (PIGC and PIGP and PIGA and PIGH and PIGQ and DPM2) or (PIGC and PIGP and PIGQ and PIGA and PIGH and DPM2) or (PIGC and PIGP and PIGA and PIGQ and PIGH and DPM2) or (PIGP and PIGA and PIGQ and PIGH and DPM2 and PIGC) or (PIGP and PIGQ and PIGA and PIGH and DPM2 and PIGC) or (PIGP and PIGQ and PIGA and PIGH and DPM2 and PIGC) or (PIGP and PIGA and PIGH and PIGQ and PIGC and DPM2) or (PIGC and PIGP and PIGQ and PIGA and PIGH and DPM2) or (PIGP and PIGQ and PIGA and PIGH and DPM2 and PIGC) or (PIGP and PIGA and PIGQ and PIGH and PIGC and DPM2) or (PIGQ and PIGP and PIGA and PIGH and PIGC and DPM2) or (PIGC and PIGQ and PIGP and PIGA and PIGH and DPM2) or (PIGP and PIGA and PIGH and PIGQ and DPM2 and PIGC) or (PIGC and PIGQ and PIGP and PIGA and PIGH and DPM2) or (PIGC and PIGP and PIGQ and PIGA and PIGH and DPM2) or (PIGP and PIGA and PIGQ and PIGH and PIGC and DPM2) or (PIGC and PIGP and PIGQ and PIGA and PIGH and DPM2) or (PIGP and PIGH and PIGQ and PIGA and PIGC and DPM2) or (PIGC and PIGP and PIGQ and PIGA and PIGH and DPM2) or (PIGP and PIGC and PIGQ and PIGA and PIGH and DPM2) or (PIGP and PIGA and PIGH and PIGQ and DPM2 and PIGC) or (PIGP and PIGQ and PIGH and PIGA and PIGC and DPM2) or (PIGP and PIGA and PIGH and PIGQ and DPM2 and PIGC) or (PIGC and PIGP and PIGA and PIGH and PIGQ and DPM2) or (PIGQ and PIGP and PIGA and PIGH and PIGC and DPM2) or (PIGP and PIGQ and PIGA and PIGH and DPM2 and PIGC) or (PIGP and PIGH and PIGA and PIGQ and DPM2 and PIGC) or (PIGQ and PIGP and PIGA and PIGH and DPM2 and PIGC) or (PIGC and PIGP and PIGA and PIGH and PIGQ and DPM2) or (PIGC and PIGP and PIGQ and PIGA and PIGH and DPM2) or (PIGC and PIGP and PIGA and PIGH and PIGQ and DPM2) or (PIGC and PIGP and PIGH and PIGA and PIGQ and DPM2) or (PIGC and PIGP and PIGA and PIGQ and PIGH and DPM2) or (PIGP and PIGQ and PIGH and PIGA and DPM2 and PIGC) or (PIGQ and PIGP and PIGH and PIGA and PIGC and DPM2) or (PIGC and PIGP and PIGA and PIGQ and PIGH and DPM2) or (PIGC and PIGP and PIGQ and PIGH and PIGA and DPM2) or (PIGC and PIGP and PIGA and PIGH and PIGQ and DPM2) or (PIGC and PIGQ and PIGP and PIGA and PIGH and DPM2) or (PIGC and PIGP and PIGQ and PIGA and PIGH and DPM2) or (PIGP and PIGQ and PIGH and PIGA and DPM2 and PIGC) or (PIGC and PIGP and PIGA and PIGQ and PIGH and DPM2) | 10814524, 10907851, 11331941, 11418246, 12655644, 7680492, 8193350, 8407896, 8806613, 9325057, 9463366
N-Acetylglucosaminylphosphatidylinositol Deacetylase | H2O + 6-(N-Acetyl-Alpha-D-Glucosaminyl)-1-Phosphatidyl-1D-Myo-Inositol => Acetate + D-Glucosaminylphosphatidylinositol | cytosol | 3.5.1.89 | PIGL | 10085243, 14742432
Glucosaminylphosphatidyl Inositol Acetyltransferase | D-Glucosaminylphosphatidylinositol + Palmitoyl Coenzyme A (N-C16:0 Coenzyme A) => CoA + Glucosaminyl-Acylphosphatidylinositol | cytosol | - | PIGW | 14517336
Phosphatidylinositol N-Acetylglucosaminyltransferase | 1-Phosphatidyl-1D-Myo-Inositol + Uridine-5'-Diphosphate-N-Acetyl-Alpha-D-Glucosamine => H+ + Uridine Diphosphate + 6-(N-Acetyl-Alpha-D-Glucosaminyl)-1-Phosphatidyl-1D-Myo-Inositol | endoplasmic reticulum | 2.4.1.198 | PIGQ or PIGH or PIGC or PYURF or PIGA or PIGP or PIGY | -
N-Acetylglucosaminylphosphatidylinositol Deacetylase | H2O + 6-(N-Acetyl-Alpha-D-Glucosaminyl)-1-Phosphatidyl-1D-Myo-Inositol => Acetate + D-Glucosaminylphosphatidylinositol | endoplasmic reticulum | 3.5.1.89 | PIGL | -
HMR_7187 | Palmitoyl Coenzyme A (N-C16:0 Coenzyme A) + D-Glucosaminylphosphatidylinositol => CoA + Glucosaminyl-Acylphosphatidylinositol | endoplasmic reticulum | 2.3.-.- | PIGW | -
Glcn-Acylpi Mannosyltransferase, Endoplasmic Reticulum | 0.1 Dolichyl Phosphate D-Mannose, Human Liver Homolog + Glucosaminyl-Acylphosphatidylinositol => H+ + 0.1 Dolichyl Phosphate + Mannosyl-Glucosaminyl-Acylphosphatidylinositiol (H2) | endoplasmic reticulum | 1.1.1.44 | PIGM and PIGX | 11226175, 15635094
H2 Phosphoethanolaminyl Transferase, Endoplasmic Reticulum | Mannosyl-Glucosaminyl-Acylphosphatidylinositiol (H2) + Phosphatidylethanolamine => Diglyceride + Phosphoethanolaminyl-Mannosyl-Glucosylaminyl-Acylphosphatidylinositol (H5) | endoplasmic reticulum | 3.5.4.16 | PIGN or PIGN | 10574991
H5 Mannosyltransferase, Endoplasmic Reticulum | 0.1 Dolichyl Phosphate D-Mannose, Human Liver Homolog + Phosphoethanolaminyl-Mannosyl-Glucosylaminyl-Acylphosphatidylinositol (H5) => H+ + (Mannosyl),(Phosphoethanolaminyl)-Mannosyl-Glucosylaminyl-Acylphosphatidylinositol (B) + 0.1 Dolichyl Phosphate | endoplasmic reticulum | - | PIGV | 15623507
B Mannosyltransferase, Endoplasmic Reticulum | 0.1 Dolichyl Phosphate D-Mannose, Human Liver Homolog + (Mannosyl),(Phosphoethanolaminyl)-Mannosyl-Glucosylaminyl-Acylphosphatidylinositol (B) => H+ + 0.1 Dolichyl Phosphate + (Dimannosyl),(Phosphoethanolaminyl)-Mannosyl-Glucosylaminyl-Acylphosphatidylinositol (H6) | endoplasmic reticulum | 1.3.1.24 | PIGB | 8861954
H6 Phosphoethanolaminyl Transferase, Endoplasmic Reticulum | (Dimannosyl),(Phosphoethanolaminyl)-Mannosyl-Glucosylaminyl-Acylphosphatidylinositol (H6) + Phosphatidylethanolamine => Diglyceride + (Phosphoethanolaminyl-Dimannosyl),(Phosphoethanolaminyl)-Mannosyl-Glucosaminyl-Acylphosphatidylinositol (H7) | endoplasmic reticulum | - | (PIGO and PIGF) or (PIGO and PIGF) or (PIGF and PIGO) or (PIGO and PIGF) | 10781593, 8463218
H7 Phosphoethanolaminyl Transferase, Endoplasmic Reticulum | Phosphatidylethanolamine + (Phosphoethanolaminyl-Dimannosyl),(Phosphoethanolaminyl)-Mannosyl-Glucosaminyl-Acylphosphatidylinositol (H7) => Diglyceride + Gpi Heparan Sulfate | endoplasmic reticulum | - | (PIGF and PIGG) or (PIGF and PIGG) | 15632136
H8 Mannosyltransferase, Endoplasmic Reticulum | 0.1 Dolichyl Phosphate D-Mannose, Human Liver Homolog + Gpi Heparan Sulfate => H+ + 0.1 Dolichyl Phosphate + Mannosyl-3-(Phosphoethanolaminyl-Mannosyl)-Glucosaminyl-Acylphosphatidylinositol (M4A) | endoplasmic reticulum | - | PIGZ | 15208306
H8 Mannosyltransferase, Endoplasmic Reticulum | 0.1 Dolichyl Phosphate D-Mannose, Human Liver Homolog + Gpi Heparan Sulfate => H+ + 0.1 Dolichyl Phosphate + (R)-3-Hydroxytetradecanoyl-ACP | endoplasmic reticulum | - | PIGZ | 15208306
H8 Transamidase, Endoplasmic Reticulum | Gpi Heparan Sulfate + Glycophosphatidylinositol (Gpi)-Anchored Protein Precursor => Glycophosphatidylinositol (Gpi) Signal Sequence (C-Terminal Peptide) + {[(Prot-PE-Man),(PE)-Man],[PE]}-Man-GlcN-AcylPI | endoplasmic reticulum | - | PIGK and GPAA1 and PIGU and PIGS and PIGT | 10727241, 11483512, 12802054, 15632136, 9356492, 9468317
Glycophosphatidylinositol (Gpi) Deacylase, Endoplasmic Reticulum | H2O + {[(Prot-PE-Man),(PE)-Man],[PE]}-Man-GlcN-AcylPI => H+ + Deacylated-Glycophosphatidylinositol (Gpi)-Anchored Protein + Hexadecanoate (N-C16:0) | endoplasmic reticulum | - | PGAP1 | 14734546
H7 Mannosyltransferase, Endoplasmic Reticulum | 0.1 Dolichyl Phosphate D-Mannose, Human Liver Homolog + (Phosphoethanolaminyl-Dimannosyl),(Phosphoethanolaminyl)-Mannosyl-Glucosaminyl-Acylphosphatidylinositol (H7) => H+ + 0.1 Dolichyl Phosphate + ({[(Mannosyl),(Phosphoethanolaminyl)]-Dimannosyl},{Phosphoethanolaminyl})-Mannosyl-Glucosaminyl-Acylphosphatidylinositol (M4B) (Mem2Emgacpail Heparan Sulfate) | endoplasmic reticulum | - | PIGZ | 15208306
M4B Phosphoethanolaminyl Transferase, Endoplasmic Reticulum | Phosphatidylethanolamine + ({[(Mannosyl),(Phosphoethanolaminyl)]-Dimannosyl},{Phosphoethanolaminyl})-Mannosyl-Glucosaminyl-Acylphosphatidylinositol (M4B) (Mem2Emgacpail Heparan Sulfate) => Diglyceride + Mannosyl-3-(Phosphoethanolaminyl-Mannosyl)-Glucosaminyl-Acylphosphatidylinositol (M4A)) | endoplasmic reticulum | - | (PIGF and PIGG) or (PIGF and PIGG) | 15208306, 15632136
M4A Transamidase, Endoplasmic Reticulum | Glycophosphatidylinositol (Gpi)-Anchored Protein Precursor + Mannosyl-3-(Phosphoethanolaminyl-Mannosyl)-Glucosaminyl-Acylphosphatidylinositol (M4A)) => Glycophosphatidylinositol (Gpi) Signal Sequence (C-Terminal Peptide) + Mannosyl-3-(Phosphoethanolaminyl-Mannosyl)-Glucosaminyl-Acylphosphatidylinositol-Protein (M4A) | endoplasmic reticulum | 1.4.3.14 | PIGK and GPAA1 and PIGU and PIGS | 10727241, 11483512, 12802054, 15208306, 9356492, 9468317
M4B Transamidase, Endoplasmic Reticulum | ({[(Mannosyl),(Phosphoethanolaminyl)]-Dimannosyl},{Phosphoethanolaminyl})-Mannosyl-Glucosaminyl-Acylphosphatidylinositol (M4B) (Mem2Emgacpail Heparan Sulfate) + Glycophosphatidylinositol (Gpi)-Anchored Protein Precursor => Glycophosphatidylinositol (Gpi) Signal Sequence (C-Terminal Peptide) + ({[(mannosyl),(phosphoethanolaminyl)]-dimannosyl},{phosphoethanolaminyl})-mannosyl-glucosaminyl-acylphosphatidylinositol-Protein (M4B) | endoplasmic reticulum | - | PIGK and PIGU and GPAA1 and PIGS and PIGT | 10727241, 11483512, 12802054, 15208306, 9356492, 9468317
H7 Mannosyltransferase, Endoplasmic Reticulum | 0.1 Dolichyl Phosphate D-Mannose, Human Uterine Homolog + (Phosphoethanolaminyl-Dimannosyl),(Phosphoethanolaminyl)-Mannosyl-Glucosaminyl-Acylphosphatidylinositol (H7) => H+ + 0.1 Dolichyl Phosphate + ({[(Mannosyl),(Phosphoethanolaminyl)]-Dimannosyl},{Phosphoethanolaminyl})-Mannosyl-Glucosaminyl-Acylphosphatidylinositol (M4B) (Mem2Emgacpail Heparan Sulfate) | endoplasmic reticulum | - | PIGZ | 15208306
H7' Transamidase, Endoplasmic Reticulum | (Phosphoethanolaminyl-Dimannosyl),(Phosphoethanolaminyl)-Mannosyl-Glucosaminyl-Acylphosphatidylinositol (H7) + Glycophosphatidylinositol (Gpi)-Anchored Protein Precursor => Glycophosphatidylinositol (Gpi) Signal Sequence (C-Terminal Peptide) + (Phosphoethanolaminyl-Dimannosyl),(Phosphoethanolaminyl)-Mannosyl-Glucosaminyl-Acylphosphatidylinositol | endoplasmic reticulum | - | PIGK and GPAA1 and PIGU and PIGS and PIGT | 10727241, 11483512, 12802054, 15632136, 9356492, 9468317
Glycophosphatidylinositol (Gpi) Deacylase, Endoplasmic Reticulum | H2O + (Phosphoethanolaminyl-Dimannosyl),(Phosphoethanolaminyl)-Mannosyl-Glucosaminyl-Acylphosphatidylinositol => H+ + Deacylated-(Phosphoethanolaminyl-Dimannosyl),(Phosphoethanolaminyl)-Mannosyl-Glucosaminyl-Acylphosphatidylinositol + Hexadecanoate (N-C16:0) | endoplasmic reticulum | 6.3.5.2 | PGAP1 | 14734546
H6 Mannosyltransferase, Endoplasmic Reticulum | 0.1 Dolichyl Phosphate D-Mannose, Human Liver Homolog + (Dimannosyl),(Phosphoethanolaminyl)-Mannosyl-Glucosylaminyl-Acylphosphatidylinositol (H6) => H+ + 0.1 Dolichyl Phosphate + (Trimannosyl),(Phosphoethanolaminyl)-Mannosyl-Glucosaminyl-Acylphosphatidylinositol (M4C) | endoplasmic reticulum | - | PIGZ | 15208306
M4C Phosphoethanolaminyl Transferase, Endoplasmic Reticulum | Phosphatidylethanolamine + (Trimannosyl),(Phosphoethanolaminyl)-Mannosyl-Glucosaminyl-Acylphosphatidylinositol (M4C) => Diglyceride + ({[(Mannosyl),(Phosphoethanolaminyl)]-Dimannosyl},{Phosphoethanolaminyl})-Mannosyl-Glucosaminyl-Acylphosphatidylinositol (M4B) (Mem2Emgacpail Heparan Sulfate) | endoplasmic reticulum | - | (PIGO and PIGF) or (PIGF and PIGO) or (PIGO and PIGF) or (PIGO and PIGF) | 15208306, 15632136
H6 Mannosyltransferase, Endoplasmic Reticulum | (Dimannosyl),(Phosphoethanolaminyl)-Mannosyl-Glucosylaminyl-Acylphosphatidylinositol (H6) + 0.1 Dolichyl Phosphate D-Mannose, Human Uterine Homolog => H+ + 0.1 Dolichyl Phosphate + (Trimannosyl),(Phosphoethanolaminyl)-Mannosyl-Glucosaminyl-Acylphosphatidylinositol (M4C) | endoplasmic reticulum | - | PIGZ | 15208306
B Mannosyltransferase, Endoplasmic Reticulum | (Mannosyl),(Phosphoethanolaminyl)-Mannosyl-Glucosylaminyl-Acylphosphatidylinositol (B) + 0.1 Dolichyl Phosphate D-Mannose, Human Uterine Homolog => H+ + (Dimannosyl),(Phosphoethanolaminyl)-Mannosyl-Glucosylaminyl-Acylphosphatidylinositol (H6) + 0.1 Dolichyl Phosphate | endoplasmic reticulum | - | PIGB | 8861954
H5 Mannosyltransferase, Endoplasmic Reticulum | 0.1 Dolichyl Phosphate D-Mannose, Human Uterine Homolog + Phosphoethanolaminyl-Mannosyl-Glucosylaminyl-Acylphosphatidylinositol (H5) => H+ + (Mannosyl),(Phosphoethanolaminyl)-Mannosyl-Glucosylaminyl-Acylphosphatidylinositol (B) + 0.1 Dolichyl Phosphate | endoplasmic reticulum | - | PIGV | 15623507
H2 Mannosyltransferase, Endoplasmic Reticulum | 0.1 Dolichyl Phosphate D-Mannose, Human Liver Homolog + Mannosyl-Glucosaminyl-Acylphosphatidylinositiol (H2) => H+ + 0.1 Dolichyl Phosphate + Dimannosyl-Glucosaminyl-Acylphosphatidylinositol (H3) | endoplasmic reticulum | - | PIGV | 15623507
H3 Phosphoethanolaminyl Transferase, Endoplasmic Reticulum | Phosphatidylethanolamine + Dimannosyl-Glucosaminyl-Acylphosphatidylinositol (H3) => (Mannosyl),(Phosphoethanolaminyl)-Mannosyl-Glucosylaminyl-Acylphosphatidylinositol (B) + Diglyceride | endoplasmic reticulum | - | PIGN or PIGN | 10574991
H3 Mannosyltransferase, Endoplasmic Reticulum | 0.1 Dolichyl Phosphate D-Mannose, Human Liver Homolog + Dimannosyl-Glucosaminyl-Acylphosphatidylinositol (H3) => H+ + 0.1 Dolichyl Phosphate + Trimannosyl-Glucosaminyl-Acylphosphatidylinositol (H4) | endoplasmic reticulum | - | PIGB | 8861954
H4 Phosphoethanolaminyl Transferase, Endoplasmic Reticulum | Phosphatidylethanolamine + Trimannosyl-Glucosaminyl-Acylphosphatidylinositol (H4) => Diglyceride + Phosphoethanolaminyl-Trimannosyl-Glucosaminyl-Acylphosphatidylinositol (H6) | endoplasmic reticulum | - | (PIGO and PIGF) or (PIGO and PIGF) or (PIGF and PIGO) or (PIGO and PIGF) | 10781593, 8463218
H6' Phosphoethanolaminyl Transferase, Endoplasmic Reticulum | Phosphatidylethanolamine + Phosphoethanolaminyl-Trimannosyl-Glucosaminyl-Acylphosphatidylinositol (H6) => Diglyceride + (Phosphoethanolaminyl-Mannosyl),(Phosphoethanolaminyl)-Dimannosyl-Glucosaminyl-Acylphosphatidylinositol (H7) | endoplasmic reticulum | - | (PIGF and PIGG) or (PIGF and PIGG) | 15632136
H7' Phosphoethanolaminyl Transferase, Endoplasmic Reticulum | Phosphatidylethanolamine + (Phosphoethanolaminyl-Mannosyl),(Phosphoethanolaminyl)-Dimannosyl-Glucosaminyl-Acylphosphatidylinositol (H7) => Diglyceride + Gpi Heparan Sulfate | endoplasmic reticulum | - | PIGN or PIGN | 10574991
H6' Phosphoethanolaminyl Transferase, Endoplasmic Reticulum | Phosphatidylethanolamine + Phosphoethanolaminyl-Trimannosyl-Glucosaminyl-Acylphosphatidylinositol (H6) => Diglyceride + (Phosphoethanolaminyl-Dimannosyl),(Phosphoethanolaminyl)-Mannosyl-Glucosaminyl-Acylphosphatidylinositol (H7) | endoplasmic reticulum | - | PIGN or PIGN | 10574991
H4 Phosphoethanolaminyl Transferase, Endoplasmic Reticulum | Phosphatidylethanolamine + Trimannosyl-Glucosaminyl-Acylphosphatidylinositol (H4) => (Dimannosyl),(Phosphoethanolaminyl)-Mannosyl-Glucosylaminyl-Acylphosphatidylinositol (H6) + Diglyceride | endoplasmic reticulum | - | PIGN or PIGN | 10574991
H3 Mannosyltransferase, Endoplasmic Reticulum | 0.1 Dolichyl Phosphate D-Mannose, Human Uterine Homolog + Dimannosyl-Glucosaminyl-Acylphosphatidylinositol (H3) => H+ + 0.1 Dolichyl Phosphate + Trimannosyl-Glucosaminyl-Acylphosphatidylinositol (H4) | endoplasmic reticulum | - | PIGB | 8861954
H2 Mannosyltransferase, Endoplasmic Reticulum | 0.1 Dolichyl Phosphate D-Mannose, Human Uterine Homolog + Mannosyl-Glucosaminyl-Acylphosphatidylinositiol (H2) => H+ + 0.1 Dolichyl Phosphate + Dimannosyl-Glucosaminyl-Acylphosphatidylinositol (H3) | endoplasmic reticulum | 4.6.1.2 | PIGV | 15623507
Glcn-Acylpi Mannosyltransferase, Endoplasmic Reticulum | 0.1 Dolichyl Phosphate D-Mannose, Human Uterine Homolog + Glucosaminyl-Acylphosphatidylinositol => H+ + 0.1 Dolichyl Phosphate + Mannosyl-Glucosaminyl-Acylphosphatidylinositiol (H2) | endoplasmic reticulum | 1.1.1.44 | PIGM and PIGX | 11226175, 15635094
Glycosylphosphatidylinositol Phospholipase D | H2O + D-Glucosaminylphosphatidylinositol => 2 H+ + Phosphatidate + 6-(Alpha-D-Glucosaminyl)-1D-Myo-Inositol | endoplasmic reticulum | 3.1.4.50 | GPLD1 | -